Glyoxylate and dicarboxylate metabolism - Cellvibrio sp. KY-GH-1
KEGG pathway ceg00630
Organism: Cellvibrio sp. KY-GH-1 (Prokaryotes > Bacteria > other Gammaproteobacteria > Cellvibrio)
The steps and any description are KEGG's general ones. This genome's genes are matched to them by orthology.
Class: Metabolism > Carbohydrate metabolism

Glyoxylate cycle (module M00012, partly present):
1. Acetyl-CoA + Oxaloacetate <=> Citrate. Citrate + CoA <=> Acetyl-CoA + H2O + Oxaloacetate (R00351, EC 2.3.3.1). Catalysed by citrate synthase: gltA (D0C16_01795).
2. Citrate <=> cis-Aconitate. Citrate <=> cis-Aconitate + H2O (R01325, EC 4.2.1.3). Catalysed by aconitate hydratase 2 / 2-methylisocitrate dehydratase: acnB (D0C16_04730).
3. cis-Aconitate <=> Isocitrate. Isocitrate <=> cis-Aconitate + H2O (R01900, EC 4.2.1.3). Catalysed by aconitate hydratase 2 / 2-methylisocitrate dehydratase: acnB.
4. Isocitrate => Glyoxylate. Reaction R00479. No gene is listed for this step.
5. Acetyl-CoA + Glyoxylate => (S)-Malate. Reaction R00472 or R00473 then R10612. No gene is listed for this step.
6. (S)-Malate <=> Oxaloacetate. (S)-Malate + NAD+ <=> Oxaloacetate + NADH + H+ (R00342, EC 1.1.1.37). Catalysed by malate dehydrogenase: D0C16_04215.

Further reactions:
  (R)-3-Hydroxybutanoyl-CoA => Crotonoyl-CoA. (R)-3-Hydroxybutanoyl-CoA <=> Crotonoyl-CoA + H2O (R03027, EC 4.2.1.55). Catalysed by 3-hydroxybutyryl-CoA dehydratase: D0C16_23560.
  2-Phosphoglycolate => Glycolate. 2-Phosphoglycolate + H2O <=> Glycolate + Orthophosphate (R01334, EC 3.1.3.18). Catalysed by phosphoglycolate phosphatase: D0C16_02115.
  Glycine => L-Serine. 5,10-Methylenetetrahydrofolate + Glycine + H2O <=> Tetrahydrofolate + L-Serine (R00945, EC 2.1.2.1). Catalysed by glycine hydroxymethyltransferase: D0C16_09480.
  Glycine => Ammonia. Glycine + Tetrahydrofolate + NAD+ <=> 5,10-Methylenetetrahydrofolate + Ammonia + CO2 + NADH + H+ (R01221, EC 1.4.1.27). Catalysed by glycine cleavage system P protein (glycine dehydrogenase): gcvP (D0C16_07235); dihydrolipoyl dehydrogenase: lpdA (D0C16_01830), lpdA (D0C16_18090); glycine cleavage system T protein (aminomethyltransferase): gcvT (D0C16_13585); glycine cleavage system H protein: gcvH (D0C16_13590).
  Glycolaldehyde <=> Glycolate. Glycolaldehyde + NAD+ + H2O <=> Glycolate + NADH + H+ (R01333, EC 1.2.1.21). Catalysed by lactaldehyde dehydrogenase / glycolaldehyde dehydrogenase: D0C16_02450.
  L-Glutamate => L-Glutamine. ATP + L-Glutamate + Ammonia <=> ADP + Orthophosphate + L-Glutamine (R00253, EC 6.3.1.2). Catalysed by glutamine synthetase: glnA (D0C16_19055).
  Acetate => Acetyl-CoA. ATP + Acetate + CoA <=> AMP + Diphosphate + Acetyl-CoA (R00235, EC 6.2.1.1). Catalysed by acetyl-CoA synthetase: acs (D0C16_21435).
  4-Hydroxy-2-oxoglutarate <=> Pyruvate + Glyoxylate (R00470, EC 4.1.3.42). Catalysed by 2-dehydro-3-deoxyphosphogluconate aldolase / (4S)-4-hydroxy-2-oxoglutarate aldolase: D0C16_02485, eda (D0C16_08990).
  N-Formylderivatives => Formate. Formamide + H2O <=> Formate + Ammonia (R00524, EC 3.5.1.49). Catalysed by formamidase: D0C16_21905.
  N-Formylderivatives => Formate. 10-Formyltetrahydrofolate + H2O <=> Formate + Tetrahydrofolate (R00944, EC 3.5.1.10). Catalysed by formyltetrahydrofolate deformylase: purU (D0C16_07635).

Compounds on the reference map, across all species:
Oxygen; CO2; Ammonia; Pyruvate; Acetyl-CoA; L-Glutamate; 2-Oxoglutarate; Hydrogen peroxide; Acetate; Oxaloacetate; Glycine; Succinate; Glyoxylate; Formate; L-Glutamine; L-Serine; Succinyl-CoA; Propanoyl-CoA; Glycerone phosphate; Butanoyl-CoA; (S)-Malate; Citrate; Glycolate; Hydroxypyruvate; 3-Phospho-D-glycerate; Oxalate; D-Glycerate; Glycolaldehyde; Isocitrate; Oxalyl-CoA; Acetoacetyl-CoA; cis-Aconitate; meso-Tartaric acid; 2-Phospho-D-glycerate; (S)-Methylmalonyl-CoA; Formyl-CoA; Crotonoyl-CoA; Pentanoyl-CoA; (R,R)-Tartaric acid; Dihydroxyfumarate; 2-Phosphoglycolate; 4-Hydroxy-2-oxoglutarate; 2-Hydroxy-3-oxopropanoate; D-Ribulose 1,5-bisphosphate; (R)-Methylmalonyl-CoA; Ethylene glycol; Mesaconate; 3-Ethylmalate; 3-Oxalomalate; 3-Propylmalate; Formyl phosphate; 2-Hydroxy-3-oxoadipate; 2-Hydroxy-3-oxosuccinate; trans-2,3-Epoxysuccinate; (R)-3-Hydroxybutanoyl-CoA; L-threo-3-Methylaspartate; L-Malyl-CoA; L-erythro-3-Methylmalyl-CoA; 2-Methylfumaryl-CoA; N-Formylderivatives; (2S)-Ethylmalonyl-CoA; (2S)-Methylsuccinyl-CoA; (2R)-Ethylmalonyl-CoA; D-Ribulose 1-phosphate

Modules complete in this genome:
  Glycine cleavage system (M00621)

Related pathways:
  Glycolysis / Gluconeogenesis; Citrate cycle (TCA cycle); Pentose phosphate pathway; Ascorbate and aldarate metabolism; Fatty acid degradation; Purine metabolism; Alanine, aspartate and glutamate metabolism; Glycine, serine and threonine metabolism; Pyruvate metabolism; Carbon fixation by Calvin cycle; Vitamin B6 metabolism; Nitrogen metabolism
